One subsystem of 397 (emmaatlls/git_repository_emma), a genome-scale metabolic model of an organism or community that the file does not name: 8 reactions and 4 genes.
The model file names no subsystems; reactions are grouped by the subsystem or pathway that their identifiers have in BiGG, VMH, KEGG or MetaCyc, so a group may be only a fragment of its pathway.

- FAD + H2O + D Valine + 2 H+ → 3-Methyl-2-oxobutanoate + FADH2 + Ammonium in the cytosol. D Amino acid dehydrogenase  val D, encoded by NHOLFE_00957 or NHOLFE_01188 or NHOLFE_05942.
- D-Arginine + FAD + H2O → 2-Oxoarginine + FADH2 + Ammonium in the cytosol. D Amino acid dehydrogenase  arg D, encoded by NHOLFE_00957 or NHOLFE_01188 or NHOLFE_05942.
- FAD + H2O + D-Methionine → 2-keto-4-methylthiobutyrate + FADH2 + Ammonium in the cytosol. D Amino acid dehydrogenase  D met, encoded by NHOLFE_00957 or NHOLFE_01188 or NHOLFE_05942.
- FAD + H2O + D-Ornithine → 5-Amino-2-oxopentanoate + FADH2 + Ammonium in the cytosol. D Amino acid dehydrogenase  orn D, encoded by NHOLFE_00957 or NHOLFE_01188 or NHOLFE_05942.
- FAD + D-Proline → 1-Pyrroline-2-carboxylate + FADH2 in the cytosol. D Amino acid dehydrogenase  pro D, encoded by NHOLFE_00957 or NHOLFE_01188 or NHOLFE_05942.
- 1-Pyrroline-2-carboxylate + 2 H+ + NADPH → NADP+ + L-Proline in the cytosol. Delta1 piperideine 2 carboxylate reductase, encoded by NHOLFE_04144.
- FAD + H2O + D-Serine → FADH2 + Hydroxypyruvate + Ammonium in the cytosol. D Amino acid dehydrogenase  ser D, encoded by NHOLFE_00957 or NHOLFE_01188.
- L-Cysteine ⇌ D-Cysteine in the cytosol. Cysteine racemase, no gene assigned.

Genes: NHOLFE_04144, NHOLFE_00957, NHOLFE_01188, NHOLFE_05942

Subsystem: Alternate Carbon and Nitrogen source, D Amino acids Metabolism